AGORA 1.03 Clostridium paraputrificum AGR2156: Fatty acid oxidation
Organism: Clostridium paraputrificum AGR2156
3 reactions and 4 genes.

- Acetyl-CoA + Butanoyl-CoA ⇌ 3-Oxohexanoyl-CoA + Coenzyme A in the cytosol. acetyl-CoA C-acyltransferase (butanoyl-CoA) (r) (EC 2.3.1.16, 2.3.1.9), encoded by g.208693.CDS.610.
- acyl carrier protein + Acetyl-CoA ⇌ Acetyl-ACP + Coenzyme A in the cytosol. Acetyl Coenzyme A Acp Transacylase (EC 2.3.1.-, 2.3.1.179, 2.3.1.180), encoded by g.208693.CDS.1859 and g.208693.CDS.1310.
- acyl carrier protein + Malonyl-CoA ⇌ Coenzyme A + Malonyl-[acyl-carrier protein] in the cytosol. Malonyl Coenzyme A-Acp Transacylase (EC 2.3.1.-, 2.3.1.0, 2.3.1.39), encoded by g.208693.CDS.1565.

Genes: g.208693.CDS.610, g.208693.CDS.1859, g.208693.CDS.1310, g.208693.CDS.1565